Transport in Sutterella parvirubra YIT 11816
Subsystem of EMBL GEMs Sutterella parvirubra YIT 11816, a genome-scale metabolic model of Sutterella parvirubra YIT 11816. It holds 52 reactions and 39 genes.
The model file names no subsystems; reactions are grouped by the subsystem or pathway that their identifiers have in BiGG, VMH, KEGG or MetaCyc, so a group may be only a fragment of its pathway.

reaction | equation | compartment | EC | gene rule | PMID
2 Phosphoglycolate transport inout via proton symport | H+ [extracellular space] + 2-Phosphoglycolate [extracellular space] <-> 2-Phosphoglycolate [cytosol] + H+ [cytosol] | several | - | - | -
L arabinitol transport via passive diffusion | L Arabinitol [extracellular space] <-> L Arabinitol [cytosol] | several | - | - | -
4 aminobenzoate extracellular to cytosol | 4-Aminobenzoate [extracellular space] <-> 4-Aminobenzoate [cytosol] | several | - | - | -
Adenosine transport in via proton symport | Adenosine [extracellular space] + H+ [extracellular space] -> Adenosine [cytosol] + H+ [cytosol] | several | - | WP_008542357.1 | -
L asparagine reversible transport via proton symport | L-Asparagine [extracellular space] + H+ [extracellular space] <-> L-Asparagine [cytosol] + H+ [cytosol] | several | - | WP_008543931.1 | -
L-aspartate transport via ABC system | ATP [cytosol] + H2O [cytosol] + L-Aspartate [extracellular space] -> ADP [cytosol] + L-Aspartate [cytosol] + H+ [cytosol] + Phosphate [cytosol] | several | 3.6.3.21 | WP_008542415.1 and WP_008542418.1 and WP_008542420.1 and WP_008542421.1 | -
L aspartate reversible transport via proton symport | L-Aspartate [extracellular space] + H+ [extracellular space] <-> L-Aspartate [cytosol] + H+ [cytosol] | several | - | WP_008543692.1 or WP_008543931.1 | -
Cadmium transport out via ABC system | ATP [cytosol] + Cadmium [cytosol] + H2O [cytosol] -> ADP [cytosol] + H+ [cytosol] + Phosphate [cytosol] + Cadmium [extracellular space] | several | 3.6.3.46 | WP_008540611.1 | -
Cytosine transport in via proton symport | Cytosine [extracellular space] + H+ [extracellular space] -> Cytosine [cytosol] + H+ [cytosol] | several | - | WP_008542357.1 | -
Copper export via ATPase | ATP [cytosol] + Cu2+ [cytosol] + H2O [cytosol] -> ADP [cytosol] + H+ [cytosol] + Phosphate [cytosol] + Cu2+ [extracellular space] | several | 3.6.3.4 | WP_008541609.1 | -
L cystine transport via ABC system | ATP [cytosol] + H2O [cytosol] + L-Cystathionine [extracellular space] -> ADP [cytosol] + L-Cystathionine [cytosol] + H+ [cytosol] + Phosphate [cytosol] | several | - | - | -
D-alanine transport via proton symport | D-Alanine [extracellular space] + H+ [extracellular space] <-> D-Alanine [cytosol] + H+ [cytosol] | several | - | WP_008541945.1 or WP_008542802.1 or WP_040763814.1 | -
Dodecanoate transport via proton symport | Dodecanoate (n-C12:0) [periplasm] + H+ [periplasm] -> Dodecanoate (n-C12:0) [cytosol] + H+ [cytosol] | several | - | - | -
D-serine transport via proton symport | H+ [extracellular space] + D-Serine [extracellular space] <-> H+ [cytosol] + D-Serine [cytosol] | several | - | WP_008541945.1 | -
Iron (II) transport via ABC system | ATP [cytosol] + H2O [cytosol] + Fe2+ [extracellular space] -> ADP [cytosol] + Fe2+ [cytosol] + H+ [cytosol] + Phosphate [cytosol] | several | - | WP_008541921.1 or WP_008543432.1 | -
Iron (III) transport via ABC system | ATP [cytosol] + H2O [cytosol] + Fe3+ [extracellular space] -> ADP [cytosol] + Fe3+ [cytosol] + H+ [cytosol] + Phosphate [cytosol] | several | 3.6.3.30 | (WP_008540813.1 and WP_008542250.1 and WP_050816148.1) or (WP_008542250.1 and WP_050816146.1 and WP_050816148.1) | -
Folate transport via proton simport | H+ [extracellular space] + Folate [extracellular space] <-> H+ [cytosol] + Folate [cytosol] | several | - | - | -
L-glutamine transport via ABC system | ATP [cytosol] + H2O [cytosol] + L-Glutamine [extracellular space] -> ADP [cytosol] + L-Glutamine [cytosol] + H+ [cytosol] + Phosphate [cytosol] | several | 3.6.3.21 | WP_008542525.1 and WP_008542526.1 and WP_008543843.1 | -
L-glutamate transport via ABC system | ATP [cytosol] + H2O [cytosol] + L-Glutamate [extracellular space] -> ADP [cytosol] + L-Glutamate [cytosol] + H+ [cytosol] + Phosphate [cytosol] | several | 3.6.3.21 | (WP_008543842.1 and WP_008543843.1) or (WP_008542415.1 and WP_008542418.1 and WP_008542420.1 and WP_008542421.1) | -
L glutamate transport via proton symport  reversible | L-Glutamate [extracellular space] + H+ [extracellular space] <-> L-Glutamate [cytosol] + H+ [cytosol] | several | - | WP_008543692.1 | -
Na+/glutamate symport | L-Glutamate [extracellular space] + Sodium [extracellular space] -> L-Glutamate [cytosol] + Sodium [cytosol] | several | - | WP_008543692.1 | -
Glycine betaine transport via proton symport, reversible | Glycine betaine [extracellular space] + H+ [extracellular space] <-> Glycine betaine [cytosol] + H+ [cytosol] | several | - | - | -
Sn-Glycerol 3-phosphate transport via ABC system | ATP [cytosol] + H2O [cytosol] + Glycerol 3-phosphate [extracellular space] -> ADP [cytosol] + Glycerol 3-phosphate [cytosol] + H+ [cytosol] + Phosphate [cytosol] | several | 3.6.3.20 | WP_008543024.1 and WP_008543025.1 and WP_008543028.1 and WP_040764730.1 | -
Hexadecanoate transport via proton symport | H+ [periplasm] + Hexadecanoate (n-C16:0) [periplasm] -> H+ [cytosol] + Hexadecanoate (n-C16:0) [cytosol] | several | - | WP_008541736.1 or WP_087943849.1 | -
L histidine reversible transport via proton symport | H+ [extracellular space] + L-Histidine [extracellular space] <-> H+ [cytosol] + L-Histidine [cytosol] | several | - | - | -
Ydroxyphenylacetate transport in via proton symporter | H+ [extracellular space] + 4-Hydroxyphenylacetate [extracellular space] <-> H+ [cytosol] + 4-Hydroxyphenylacetate [cytosol] | several | - | - | -
L isoleucine reversible transport via proton symport | H+ [extracellular space] + L-Isoleucine [extracellular space] <-> H+ [cytosol] + L-Isoleucine [cytosol] | several | - | WP_008541729.1 | -
Inosine transport in via proton symport | H+ [extracellular space] + Inosine [extracellular space] -> H+ [cytosol] + Inosine [cytosol] | several | - | WP_008542357.1 | -
Inositol transport in via proton symport | H+ [extracellular space] + Myo-Inositol [extracellular space] <-> H+ [cytosol] + Myo-Inositol [cytosol] | several | - | - | -
L leucine reversible transport via proton symport | H+ [extracellular space] + L-Leucine [extracellular space] <-> H+ [cytosol] + L-Leucine [cytosol] | several | - | WP_008541729.1 | -
L lysine transport out via proton antiport reversible | L-Lysine [cytosol] + H+ [extracellular space] -> H+ [cytosol] + L-Lysine [extracellular space] | several | - | WP_008541925.1 | -
Malate HNa lactate antiporter | L-Lactate [cytosol] + Sodium [cytosol] + 2 H+ [extracellular space] + L-Malate [extracellular space] -> 2 H+ [cytosol] + L-Malate [cytosol] + L-Lactate [extracellular space] + Sodium [extracellular space] | several | - | WP_008541134.1 | -
L malate reversible transport via proton symport | H+ [extracellular space] + L-Malate [extracellular space] <-> H+ [cytosol] + L-Malate [cytosol] | several | - | WP_008543931.1 | -
MAN1P transport inout via proton symport | H+ [extracellular space] + D-Mannose 1-phosphate [extracellular space] <-> H+ [cytosol] + D-Mannose 1-phosphate [cytosol] | several | - | - | -
L-methionine transport via ABC system | ATP [cytosol] + H2O [cytosol] + L-Methionine [extracellular space] -> ADP [cytosol] + H+ [cytosol] + L-Methionine [cytosol] + Phosphate [cytosol] | several | - | WP_008541332.1 and WP_008541333.1 and WP_040763314.1 | -
Magnesium transport in/out via permease (no H+) | Magnesium [extracellular space] -> Magnesium [cytosol] | several | - | WP_008541109.1 | -
Nickel transport via ABC system | ATP [cytosol] + H2O [cytosol] + Nickel [extracellular space] -> ADP [cytosol] + H+ [cytosol] + Nickel [cytosol] + Phosphate [cytosol] | several | 3.6.3.24 | - | -
O-antigen unit (O5) translocase | H+ [periplasm] + Undecaprenyl diphosphate galactose-rhamnose-mannose-abequose-acetyl [cytosol] -> H+ [cytosol] + Undecaprenyl diphosphate galactose-rhamnose-mannose-abequose-acetyl [periplasm] | several | - | - | -
O-antigen unit (O5) translocase | Undecaprenyl diphosphate galactose-rhamnose-mannose-abequose-acetyl [periplasm] -> Undecaprenyl diphosphate galactose-rhamnose-mannose-abequose-acetyl [extracellular space] | several | - | - | -
Octadecanoate transport via proton symport | H+ [periplasm] + Octadecanoate (n-C18:0) [periplasm] -> H+ [cytosol] + Octadecanoate (n-C18:0) [cytosol] | several | - | - | -
Riboflavin transport in via proton symport | H+ [extracellular space] + Riboflavin [extracellular space] -> H+ [cytosol] + Riboflavin [cytosol] | several | - | - | -
Nicotinamide riboside transport into periplasm | N Ribosylnicotinamide C11H15N2O5 [extracellular space] -> N Ribosylnicotinamide C11H15N2O5 [periplasm] | several | - | - | -
Nicotinamide riboside transport | N Ribosylnicotinamide C11H15N2O5 [periplasm] -> N Ribosylnicotinamide C11H15N2O5 [cytosol] | several | - | - | -
Sulfate transport in via proton symport | H+ [extracellular space] + Sulfate [extracellular space] -> H+ [cytosol] + Sulfate [cytosol] | several | - | WP_008543145.1 | -
Sulfur diffusion | Sulfur [extracellular space] <-> Sulfur [cytosol] | several | - | none (spontaneous) | -
Succinate efflux via proton symport | H+ [cytosol] + Succinate [cytosol] -> H+ [extracellular space] + Succinate [extracellular space] | several | - | WP_008542999.1 | -
Thymine transport inout via proton symport | H+ [extracellular space] + Thymine [extracellular space] <-> H+ [cytosol] + Thymine [cytosol] | several | - | - | -
Tetradecanoate transport via proton symport | H+ [periplasm] + Tetradecanoate (n-C14:0) [periplasm] -> H+ [cytosol] + Tetradecanoate (n-C14:0) [cytosol] | several | - | - | -
Uracil transport in via proton symport | H+ [extracellular space] + Uracil [extracellular space] -> H+ [cytosol] + Uracil [cytosol] | several | - | WP_008543509.1 | -
L valine reversible transport via proton symport | H+ [extracellular space] + L-Valine [extracellular space] <-> H+ [cytosol] + L-Valine [cytosol] | several | - | WP_008541729.1 | -
Formate transport in via proton symport | Formate [extracellular space] + H+ [extracellular space] -> Formate [cytosol] + H+ [cytosol] | several | - | WP_087943815.1 | -
Formate transport via diffusion | Formate [cytosol] -> Formate [extracellular space] | several | - | WP_087943815.1 | -

Genes: WP_008542357.1, WP_008543931.1, WP_008542415.1, WP_008542418.1, WP_008542420.1, WP_008542421.1, WP_008543692.1, WP_008540611.1, WP_008541609.1, WP_008541945.1, WP_008542802.1, WP_040763814.1, WP_008541921.1, WP_008543432.1, WP_008540813.1, WP_008542250.1, WP_050816148.1, WP_050816146.1, WP_087943815.1, WP_008542525.1, WP_008542526.1, WP_008543843.1, WP_008543842.1, WP_008543024.1, WP_008543025.1, WP_008543028.1, WP_040764730.1, WP_008541736.1, WP_087943849.1, WP_008541729.1, WP_008541925.1, WP_008541134.1, WP_008541332.1, WP_008541333.1, WP_040763314.1, WP_008541109.1, WP_008543145.1, WP_008542999.1, WP_008543509.1